One subsystem of AGORA2 Clostridium botulinum CB11 1 1, a genome-scale metabolic model of Clostridium botulinum CB11 1 1, version 2.01: 12 reactions and 13 genes.

- Acetoacetate <=> 3-Butynoate + Water in the cytosol. Acetoacetate hydro-lyase, encoded by WP_003374687.1.
- 4-Hydroxybutanoate + Acetyl-CoA <=> 4-Hydroxybutyryl-CoA + Acetate in the cytosol. acetyl-CoA: 4-hydroxybutanoate CoA transferase (EC 2.8.3.-), encoded by H350_RS0100545.
- crotonoyl-CoA(4-) + proton + Nicotinamide adenine dinucleotide - reduced => Butanoyl-CoA + Nicotinamide adenine dinucleotide in the cytosol. acyl-CoA dehydrogenase (butanoyl-CoA), encoded by H350_RS0106750 or H350_RS0103500 or H350_RS0116050.
- Acetoacetate + Butanoyl-CoA <=> Acetoacetyl-CoA + Butyrate in the cytosol. butyrate---acetoacetate CoA-transferase (EC 2.8.3.9), encoded by H350_RS0108135 or H350_RS0108130.
- Acetoacetyl-CoA + proton + Nicotinamide adenine dinucleotide phosphate - reduced => (S)-3-hydroxybutanoyl-CoA(4-) + Nicotinamide adenine dinucleotide phosphate in the cytosol. acetoacetyl-CoA reductase reversible, encoded by (WP_017825757.1 or WP_003369662.1 or H350_RS0106735) or (WP_017825757.1 or H350_RS0106735 or WP_003369662.1).
- (S)-3-hydroxybutanoyl-CoA(4-) <=> (R)-3-hydroxybutanoyl-CoA(4-) in the cytosol. (S)-3-Hydroxybutanoyl-coa[c] 3-epimerase (EC 5.1.2.3), no gene assigned.
- ATP + Butyrate <=> ADP + Butanoyl phosphate in the cytosol. Butyrate kinase, reversible (EC 2.7.2.7), encoded by WP_017825911.1 or H350_RS0108375.
- Butanoyl-CoA + hydrogenphosphate <=> Butanoyl phosphate + Coenzyme A in the cytosol. Phosphate butyryltransferase (EC 2.3.1.19), no gene assigned.
- crotonoyl-CoA(4-) + Oxidized ferredoxin + 2 proton + 2 Nicotinamide adenine dinucleotide - reduced <=> Butanoyl-CoA + Reduced ferredoxin + 2 Nicotinamide adenine dinucleotide in the cytosol. Conversion of crotonoyl-CoA to butyryl-CoA by Bcd-Etf complex, no gene assigned.
- Reduced ferredoxin [cytosol] + Nicotinamide adenine dinucleotide [cytosol] <=> Oxidized ferredoxin [cytosol] + proton [extracellular space] + Nicotinamide adenine dinucleotide - reduced [cytosol]. Ferredoxin:NAD oxidoreductase, generating a proton motive force (EC 1.18.1.3), no gene assigned.
- R R 2 3 Butanediol + Nicotinamide adenine dinucleotide <=> (R)-Acetoin + proton + Nicotinamide adenine dinucleotide - reduced in the cytosol. R R butanediol dehydrogenase (EC 1.1.1.4), encoded by H350_RS0112270.
- (S,S)-2,3-Butanediol + Nicotinamide adenine dinucleotide <=> (S)-Acetoin + proton + Nicotinamide adenine dinucleotide - reduced in the cytosol. (S,S)-Butane-2,3-diol:NAD+ oxidoreductase (EC 1.1.1.76), encoded by H350_RS0112270.

Subsystem: Butanoate metabolism